GCF_964249895.1 (pascalaldo/bigg_models_data): Lysine biosynthesis
Organism: an organism or community that the file does not name
4 reactions and 3 genes.
The model file names no subsystems; reactions are grouped by the subsystem or pathway that their identifiers have in BiGG, VMH, KEGG or MetaCyc, so a group may be only a fragment of its pathway.

1. Dihydrodipicolinate reductase (NADH) reversible, EC 1.3.1.26
   2,3-Dihydrodipicolinate + H+ + NADH -> NAD+ + 2,3,4,5-Tetrahydrodipicolinate  (cytosol)
   Genes: CLOINNGCF_964249895_02375

2. L-2,3,4,5-tetrahydrodipicolinate N2-acetyltransferase, EC 2.3.1.-, 2.3.1.89
   Acetyl-CoA + H2O + 2,3,4,5-Tetrahydrodipicolinate <-> CoA + N-Acetyl-L-2-amino-6-oxopimelate  (cytosol)
   Genes: CLOINNGCF_964249895_02380

3. E N-acetyl-L,L-diaminopimelate aminotransferase, EC 2.6.1.-
   L-Glutamate + N-Acetyl-L-2-amino-6-oxopimelate <-> 2-Oxoglutarate + N6-Acetyl-LL-2,6-diaminoheptanedioate  (cytosol)

4. N-acetyl-L,L-diaminopimelate deacetylase, EC 3.5.1.47
   H2O + N6-Acetyl-LL-2,6-diaminoheptanedioate <-> LL-2,6-Diaminoheptanedioate + Acetate  (cytosol)
   Genes: CLOINNGCF_964249895_02350